Methane metabolism in Rhizobium leguminosarum bv. trifolii (strain WSM2304)
Subsystem of Path2Models BMID000000140378, a genome-scale metabolic model of Rhizobium leguminosarum bv. trifolii (strain WSM2304). It holds 34 reactions and 84 genes.
The model assigns no subsystems; reactions are grouped by the KEGG pathway of their KEGG reaction, so a group may be only a fragment of its pathway. Arrows are two-way because the pipeline did not curate directions.

1. D-fructose-1,6-bisphosphate D-glyceraldehyde-3-phosphate-lyase (glycerone-phosphate-forming) (MNXR2184_i), EC 4.1.2.13
   D-fructofuranose 1,6-bisphosphate(4-) <-> D-glyceraldehyde 3-phosphate + glycerone phosphate  (intracellular)
   Genes: Rleg2_3242 or Rleg2_5482 or MetaCyc_GJB3_5377_MONOMER or MetaCyc_GJB3_3287_MONOMER

2. ATP:glycerone phosphotransferase (MNXR1537_i), EC 2.7.1.29
   H(+) + ADP + glycerone phosphate <-> ATP + glycerone  (intracellular)
   Genes: Rleg2_2167 or Rleg2_4660 or Rleg2_4661 or MetaCyc_GJB3_4727_MONOMER or MetaCyc_GJB3_2198_MONOMER or MetaCyc_GJB3_4726_MONOMER

3. 3-Phosphoserine:2-oxoglutarate aminotransferase (MNXR32268_i), EC 2.6.1.52
   2-oxoglutarate + O-phospho-L-serine <-> 3-phospho-hydroxypyruvate + L-glutamate  (intracellular)
   Genes: Rleg2_3193 or MetaCyc_GJB3_3237_MONOMER

4. 3-Phospho-D-glycerate:NAD+ 2-oxidoreductase (MNXR4184_i), EC 1.1.1.95
   H(+) + NADH(2-) + 3-phospho-hydroxypyruvate <-> 3-phospho-D-glycerate + NAD(+)  (intracellular)
   Genes: Rleg2_3192 or Rleg2_5216 or MetaCyc_GJB3_5283_MONOMER or MetaCyc_GJB3_3236_MONOMER

5. 2-Phospho-D-glycerate 2,3-phosphomutase (MNXR4195_i), EC 5.4.2.1, 5.4.2.4
   3-phospho-D-glycerate <-> 2-phospho-D-glycerate  (intracellular)
   Genes: Rleg2_0541 or Rleg2_0590 or Rleg2_1988 or Rleg2_4126 or MetaCyc_GJB3_548_MONOMER or MetaCyc_GJB3_597_MONOMER or MetaCyc_GJB3_2019_MONOMER or MetaCyc_GJB3_3218_MONOMER or MetaCyc_GJB3_4190_MONOMER or MetaCyc_GJB3_4392_MONOMER

6. 2-phospho-D-glycerate hydro-lyase (phosphoenolpyruvate-forming) (MNXR1898_i), EC 4.2.1.11
   H2O + phosphoenolpyruvate <-> 2-phospho-D-glycerate  (intracellular)
   Genes: Rleg2_1601 or MetaCyc_GJB3_1628_MONOMER

7. ATP:(R)-glycerate 2-phosphotransferase (MNXR2757_i), EC 2.7.1.165, 2.7.1.31
   H(+) + 2-phospho-D-glycerate + ADP <-> D-glycerate + ATP  (intracellular)
   Genes: MetaCyc_GJB3_1480_MONOMER

8. D-Glycerate:NAD+ 2-oxidoreductase (MNXR2769_i), EC 1.1.1.26, 1.1.1.29, 1.1.1.79, 1.1.1.81
   H(+) + NADH(2-) + 3-hydroxypyruvate <-> D-glycerate + NAD(+)  (intracellular)
   Genes: Rleg2_1461 or Rleg2_4136 or Rleg2_4424 or Rleg2_4089

9. (S)-malate:NAD+ oxidoreductase (MNXR3464_i), EC 1.1.1.299, 1.1.1.37, 1.1.1.38
   H(+) + NADH(2-) + oxaloacetate <-> NAD(+) + (S)-malate  (intracellular)
   Genes: Rleg2_3685 or MetaCyc_GJB3_439_MONOMER

10. (S)-Malate:CoA ligase (ADP-forming) (MNXR9750_i), EC 6.2.1.9
   CoA + ATP + (S)-malate <-> (S)-malyl-CoA + ADP + phosphate  (intracellular)
   Genes: MetaCyc_GJB3_3738_MONOMER

11. (3S)-3-carboxy-3-hydroxypropanoyl-CoA glyoxylate-lyase (acetyl-CoA-forming) (MNXR7109_i), EC 4.1.3.24
   acetyl-CoA(4-) + glyoxylate <-> (S)-malyl-CoA  (intracellular)

12. Formaldehyde:NAD+ oxidoreductase (MNXR651_i), EC 1.2.1.22, 1.2.1.24, 1.2.1.3, 1.2.1.32, 1.2.1.46, 1.5.1.12
   H2O + formaldehyde + NAD(+) <-> 2 H(+) + NADH(2-) + formate  (intracellular)
   Genes: Rleg2_4487 or MetaCyc_GJB3_4553_MONOMER

13. Formate:NAD+ oxidoreductase (MNXR2200_i), EC 1.2.1.2
   formate + NAD(+) <-> NADH(2-) + CO(2)  (intracellular)
   Genes: Rleg2_3634 or Rleg2_3636 or Rleg2_3637 or Rleg2_3638 or MetaCyc_GJB3_4972_MONOMER or MetaCyc_GJB3_5313_MONOMER or MetaCyc_GJB3_3688_MONOMER or MetaCyc_GJB3_3690_MONOMER or MetaCyc_GJB3_3692_MONOMER

14. pyruvate:ferredoxin 2-oxidoreductase (CoA-acetylating) (MNXR56605_i), EC 1.2.7.-, 1.2.7.1
   H(+) + CO(2) + reduced ferredoxin + acetyl-CoA(4-) <-> CoA + oxidized ferredoxin + pyruvate  (intracellular)
   Genes: Rleg2_1603 or Rleg2_1604 or Rleg2_1605 or Rleg2_1608 or Rleg2_3674 or Rleg2_4388

15. ATP:pyruvate,water phosphotransferase (MNXR4414_i), EC 2.7.9.2
   H2O + pyruvate + ATP <-> 2 H(+) + AMP + phosphoenolpyruvate + phosphate  (intracellular)
   Genes: Rleg2_3289 or MetaCyc_GJB3_669_MONOMER

16. phosphate:oxaloacetate carboxy-lyase (adding phosphate;phosphoenolpyruvate-forming) (MNXR4381_i), EC 4.1.1.31
   H(+) + oxaloacetate + phosphate <-> CO(2) + H2O + phosphoenolpyruvate  (intracellular)
   Genes: Rleg2_3970

17. formate:NADP+ oxidoreductase (MNXR6148_i), EC 1.2.1.2, 1.2.1.43
   formate + NADP(+) <-> CO(2) + NADPH  (intracellular)
   Genes: Rleg2_3634 or Rleg2_3636 or Rleg2_3637 or Rleg2_3638 or MetaCyc_GJB3_3690_MONOMER or MetaCyc_GJB3_3692_MONOMER

18. S-(hydroxymethyl)glutathione dehydrogenase (MNXR2062_i), EC 1.-.-.-, 1.1.1.284
   H(+) + NADH(2-) + S-formylglutathionate(1-) <-> S-(hydroxymethyl)glutathione(1-) + NAD(+)  (intracellular)
   Genes: Rleg2_1875 or Rleg2_4918 or Rleg2_4957

19. S-(hydroxymethyl)glutathione synthase (MNXR2064_i), EC 4.4.1.22
   formaldehyde + glutathione <-> S-(hydroxymethyl)glutathione(1-)  (intracellular)
   Genes: Rleg2_4920 or MetaCyc_GJB3_4987_MONOMER or MetaCyc_GJB3_5025_MONOMER

20. methanol:NAD+ oxidoreductase (MNXR640_i), EC 1.1.1.244
   H(+) + NADH(2-) + formaldehyde <-> methanol + NAD(+)  (intracellular)
   Genes: Rleg2_1465 or Rleg2_4680

21. Methanol:oxygen oxidereductase (MNXR10335_i), EC 1.1.3.13
   hydrogen peroxide + formaldehyde <-> methanol + dioxygen  (intracellular)
   Genes: Rleg2_1465 or Rleg2_4680

22. methanol:ferricytochrome-c oxidoreductase (MNXR14745_i), EC 1.1.2.7
   2 H(+) + 2 ferrocytochrome c + formaldehyde <-> methanol + 2 ferricytochrome c  (intracellular)
   Genes: Rleg2_1465 or Rleg2_4680

23. N,N,N-trimethylamine,NADPH:oxygen oxidoreductase (N-oxide-forming) (MNXR12687_i), EC 1.14.13.148, 1.14.13.8
   H2O + trimethylamine N-oxide + NADP(+) <-> trimethylamine + dioxygen + NADPH  (intracellular)
   Genes: Rleg2_5648

24. NADH:trimethylamine-N-oxide oxidoreductase (MNXR59372_i), EC 1.6.6.9
   H2O + trimethylamine + FAD <-> H(+) + FADH2 + trimethylamine N-oxide  (intracellular)
   Genes: Rleg2_5648

25. S-Formylglutathione hydrolase (MNXR4826_i), EC 3.1.2.12
   H2O + S-formylglutathionate(1-) <-> H(+) + formate + glutathione  (intracellular)
   Genes: Rleg2_4919 or MetaCyc_GJB3_4986_MONOMER

26. O-phospho-L-serine phosphohydrolase (MNXR4486_i), EC 3.1.3.2, 3.1.3.26, 3.1.3.3, 3.1.3.8
   H2O + O-phospho-L-serine <-> L-serine + phosphate  (intracellular)
   Genes: Rleg2_2538 or MetaCyc_GJB3_2572_MONOMER

27. 5,10-Methylenetetrahydrofolate:glycine hydroxymethyltransferase (MNXR2619_i), EC 2.1.2.1
   (6R)-5,10-methylenetetrahydrofolate + H2O + glycine <-> L-serine + (6S)-5,6,7,8-tetrahydrofolate  (intracellular)
   Genes: Rleg2_1177 or Rleg2_1889 or Rleg2_5644 or Rleg2_5656 or MetaCyc_GJB3_1188_MONOMER or MetaCyc_GJB3_1653_MONOMER

28. 5,10-methylenetetrahydromethanopterin:glycine hydroxymethyltransferase (MNXR18595_i), EC 2.1.2.-, 2.1.2.1
   H2O + glycine + 5,10-methylenetetrahydromethanopterin(3-) <-> L-serine + 5,6,7,8-tetrahydromethanopterin(3-)  (intracellular)
   Genes: Rleg2_1177

29. L-Serine:glyoxylate aminotransferase (MNXR5465_i), EC 2.6.1.45
   L-serine + glyoxylate <-> glycine + 3-hydroxypyruvate  (intracellular)
   Genes: Rleg2_1177

30. ATP:acetate phosphotransferase (MNXR390_i), EC 2.7.2.1, 2.7.2.15
   acetyl phosphate(2-) + ADP <-> acetate + ATP  (intracellular)
   Genes: Rleg2_3179 or MetaCyc_GJB3_3222_MONOMER

31. Acetate:CoA ligase (AMP-forming) (MNXR453_i), EC 6.2.1.1
   diphosphate(3-) + AMP + acetyl-CoA(4-) <-> CoA + acetate + ATP  (intracellular)
   Genes: Rleg2_3543 or Rleg2_3920 or Rleg2_6131 or MetaCyc_GJB3_3976_MONOMER

32. ATP:D-fructose-6-phosphate 1-phosphotransferase (MNXR39694_i), EC 2.7.1.11
   H(+) + D-fructofuranose 1,6-bisphosphate(4-) + ADP <-> ATP + beta-D-fructofuranose 6-phosphate(2-)  (intracellular)
   Genes: Rleg2_4979 or MetaCyc_GJB3_2644_MONOMER

33. D-Fructose-1,6-bisphosphate 1-phosphohydrolase (MNXR39683_i), EC 3.1.3.11
   H2O + D-fructofuranose 1,6-bisphosphate(4-) <-> beta-D-fructofuranose 6-phosphate(2-) + phosphate  (intracellular)
   Genes: Rleg2_4979

34. acetyl-CoA:phosphate acetyltransferase (MNXR4502_i), EC 2.3.1.8
   CoA + acetyl phosphate(2-) <-> acetyl-CoA(4-) + phosphate  (intracellular)
   Genes: MetaCyc_GJB3_33_MONOMER